One subsystem of Gut microbiome atlas model msp_0212, a genome-scale metabolic model of Dialister invisus (metagenomic species pangenome msp_0212): 20 reactions.
The model file names no subsystems; reactions are grouped by the subsystem or pathway that their identifiers have in BiGG, VMH, KEGG or MetaCyc, so a group may be only a fragment of its pathway.

reaction | equation | compartment | EC | gene rule | PMID
Succinyl-CoA:glycine C-succinyl-transferase(decarboxylating) | CoA + L-2-Amino-acetoacetate -> Acetyl-CoA + Glycine | cytosol | 2.3.1.29, 2.3.1.37 | - | -
Glycine:2-oxoglutarate aminotransferase | 2-Oxoglutarate + Glycine <-> L-Glutamate + Glyoxalate | cytosol | 2.6.1.4 | - | -
3-Phosphoserine:2-oxoglutarate aminotransferase | 2-Oxoglutarate + phosphoserine <-> L-Glutamate + 3-Phosphonooxypyruvate | cytosol | 2.6.1.52 | - | -
3-Phospho-D-glycerate:NAD+ 2-oxidoreductase | NADH + H+ + 3-Phosphonooxypyruvate -> NAD + 3-Phosphoglycerate | cytosol | 1.1.1.95 | - | -
L-Serine:glyoxylate aminotransferase | Glyoxalate + L-Serine <-> Glycine + Hydroxypyruvate | cytosol | 2.6.1.45 | - | -
L-Threonine acetaldehyde-lyase | Glycine + Acetaldehyde -> L-Threonine | cytosol | 4.1.2.5 | - | -
5,10-Methylenetetrahydrofolate:glycine hydroxymethyltransferase | H2O + Glycine + 5-10-Methylenetetrahydrofolate <-> L-Serine + Tetrahydrofolate | cytosol | 2.1.2.1 | - | -
L-serine ammonia-lyase | L-Serine -> NH3 + Pyruvate | cytosol | 4.2.1.13, 4.3.1.15, 4.3.1.17, 4.3.1.19 | - | -
L-Serine:pyruvate aminotransferase | Pyruvate + L-Serine <-> L-Alanine + Hydroxypyruvate | cytosol | 2.6.1.51 | - | -
D-Glycerate:NADP+ 2-oxidoreductase | NADH + H+ + Hydroxypyruvate -> NAD + Glycerate | cytosol | 1.1.1.26, 1.1.1.29, 1.1.1.81 | - | -
D-Glycerate:NADP+ 2-oxidoreductase | NADPH + H+ + Hydroxypyruvate -> NADP + Glycerate | cytosol | 1.1.1.79, 1.1.1.81 | - | -
L-Serine hydro-lyase (adding indoleglycerol-phosphate) | L-Serine + Indoleglycerol phosphate -> H2O + L-Tryptophan + Glyceraldehyde3-phosphate | cytosol | 4.2.1.20 | - | -
CDPdiacylglycerol:L-serine 3-O-phosphatidyltransferase | L-Serine + CDP-diacylglycerol -> CMP + H+ + ps_BS | cytosol | 2.7.8.8 | - | -
ATP:L-aspartate 4-phosphotransferase | ATP + L-Aspartate + H+ <-> ADP + 4-Phospho-L-aspartate | cytosol | 2.7.2.4 | - | -
L-Aspartate-4-semialdehyde:NADP+ oxidoreductase (phosphorylating) | NADP + Phosphate + L-Aspartate4-semialdehyde <-> NADPH + 4-Phospho-L-aspartate | cytosol | 1.2.1.11 | - | -
Sarcosine:oxygen oxidoreductase (demethylating) | H2O + O2 + Sarcosine -> H2O2 + Glycine + Formaldehyde | cytosol | 1.5.3.1 | - | -
L-Cystathionine Lysteine-lyase (deaminating) | H2O + Cystathionine <-> NH3 + L-Cysteine + 2-Oxobutyrate | cytosol | 4.4.1.1 | - | -
ATP:L-homoserine O-phosphotransferase | ATP + L-Homoserine -> ADP + O-Phospho-L-homoserine | cytosol | 2.7.1.39 | - | -
O-Phospho-L-homoserine phospho-lyase (adding water) | H2O + O-Phospho-L-homoserine -> Phosphate + H+ + L-Threonine | cytosol | 4.2.3.1, 4.2.99.2 | - | -
L-Allothreonine acetaldehyde-lyase | L-Allothreonine -> Glycine + Acetaldehyde | cytosol | 4.1.2.5 | - | -

Subsystem: Glycine, serine and threonine metabolism